SRR22360816_bin.25 (ParkinsonLab/Chicken_microbiome): palmitoleate biosynthesis I (from (5Z)-dodec-5-enoate)
Organism: an organism or community that the file does not name
51 reactions and 4 genes.

- H+ + NADH + (2E)-Dodecenoyl-[acp] => NAD + Dodecanoyl-ACP in the cytosol. Dodecanoyl-[acyl-carrier protein]:malonyl-CoA C-acyltransferase(decarboxylating, oxoacyl- and enoyl-reducing) (EC 1.3.1.9), encoded by k141_155335_4479_3715.
- H+ + Dodecanoyl-ACP + Malonyl-acyl-carrierprotein- => CO2 + ACP + 3-oxotetradecanoyl-acp in the cytosol. dodecanoyl-[acyl-carrier-protein]:malonyl-[acyl-carrier-protein] C-acyltransferase (decarboxylating) (EC 2.3.1.179, 2.3.1.41), encoded by k141_92401_4888_3662 or k141_92401_7815_6907.
- H2O + Dodecanoyl-ACP => H+ + ACP + ddca in the cytosol. Dodecanoyl-[acyl-carrier-protein] hydrolase (EC 3.1.2.21), encoded by k141_76225_3542_1449.
- (R)-3-Hydroxybutanoyl-[acyl-carrier protein] => H2O + But-2-enoyl-[acyl-carrier protein] in the cytosol. (3R)-3-Hydroxybutanoyl-[acyl-carrier-protein] hydro-lyase (EC 4.2.1.59, 4.2.1.58, 4.2.1.60, 4.2.1.61), no gene assigned.
- H+ + NADH + But-2-enoyl-[acyl-carrier protein] => NAD + Butyryl-ACP in the cytosol. Butyryl-[acyl-carrier protein]:malonyl-CoA C-acyltransferase(decarboxylating, oxoacyl- and enoyl-reducing) (EC 1.3.1.9), encoded by k141_155335_4479_3715.
- H+ + Butyryl-ACP + Malonyl-acyl-carrierprotein- => CO2 + ACP + 3-Oxohexanoyl-[acp] in the cytosol. butyryl-[acyl-carrier protein]:malonyl-[acyl-carrier-protein] C-acyltransferase (decarboxylating) (EC 2.3.1.179, 2.3.1.41), encoded by k141_92401_4888_3662 or k141_92401_7815_6907.
- (R)-3-Hydroxyacyl-[acyl-carrier protein] <=> H2O + But-2-enoyl-[acyl-carrier protein] in the cytosol. 3-hydroxyacyl-[acyl-carrier-protein] dehydratase (n-C4:0) (EC 4.2.1.59, 4.2.1.58, 4.2.1.60, 4.2.1.61), no gene assigned.
- D-3-Hydroxyhexanoyl-[acp] <=> H2O + (2E)-Hexenoyl-[acp] in the cytosol. (3R)-3-Hydroxybutanoyl-[acyl-carrier-protein] hydro-lyase (EC 4.2.1.59, 4.2.1.58, 4.2.1.60, 4.2.1.61), no gene assigned.
- H+ + NADH + (2E)-Hexenoyl-[acp] => NAD + Hexanoyl-ACP in the cytosol. Hexanoyl-[acyl-carrier protein]:malonyl-CoA C-acyltransferase(decarboxylating, oxoacyl- and enoyl-reducing) (EC 1.3.1.9), encoded by k141_155335_4479_3715.
- H+ + Hexanoyl-ACP + Malonyl-acyl-carrierprotein- => CO2 + ACP + 3-oxooctanoyl-acp in the cytosol. hexanoyl-[acyl-carrier protein]:malonyl-[acyl-carrier-protein] C-acyltransferase (decarboxylating) (EC 2.3.1.179, 2.3.1.41), encoded by k141_92401_4888_3662 or k141_92401_7815_6907.
- R-3-hydroxypalmitoyl-acyl-carrierprotein- <=> H2O + (2E)-Hexadecenoyl-[acp] in the cytosol. (3R)-3-Hydroxypalmitoyl-[acyl-carrier-protein] hydro-lyase (EC 4.2.1.59, 4.2.1.58, 4.2.1.60, 4.2.1.61), no gene assigned.
- H+ + NADH + (2E)-Hexadecenoyl-[acp] => NAD + hexadecanoyl-acp in the cytosol. Hexadecanoyl-[acyl-carrier protein]:malonyl-CoA C-acyltransferase(decarboxylating, oxoacyl- and enoyl-reducing) (EC 1.3.1.9), encoded by k141_155335_4479_3715.
- H+ + NADH + (2E)-Hexadecenoyl-[acp] => NAD + Palmitoyl-ACP in the cytosol. trans hexadecenoyl-[acp] reductase (EC 1.3.1.9), encoded by k141_155335_4479_3715.
- H+ + Malonyl-acyl-carrierprotein- + Palmitoyl-ACP => CO2 + ACP + 3-Oxooctadecanoyl-[acyl-carrier protein] in the cytosol. 3-oxoacyl-[acyl-carrier-protein] synthase (n-C18:0) (EC 2.3.1.179, 2.3.1.41), encoded by k141_92401_4888_3662.
- (R)-3-Hydroxydecanoyl-[acyl-carrier protein] <=> H2O + (2E)-Decenoyl-[acp] in the cytosol. (3R)-3-Hydroxybutanoyl-[acyl-carrier-protein] hydro-lyase (EC 4.2.1.59, 4.2.1.58, 4.2.1.60, 4.2.1.61), no gene assigned.
- H+ + NADH + (2E)-Decenoyl-[acp] => NAD + Decanoyl-ACP in the cytosol. Decanoyl-[acyl-carrier protein]:malonyl-CoA C-acyltransferase(decarboxylating, oxoacyl- and enoyl-reducing) (EC 1.3.1.9), encoded by k141_155335_4479_3715.
- H+ + Decanoyl-ACP + Malonyl-acyl-carrierprotein- => CO2 + ACP + 3-oxododecanoyl-acp in the cytosol. Decanoyl-[acyl-carrier protein]:malonyl-[acyl-carrier-protein] C-acyltransferase (decarboxylating) (EC 2.3.1.179, 2.3.1.41), encoded by k141_92401_4888_3662 or k141_92401_7815_6907.
- H2O + Decanoyl-ACP => H+ + ACP + Decanoate in the cytosol. fatty-acyl-ACP hydrolase (EC 3.1.2.14), no gene assigned.
- (R)-3-Hydroxyoctanoyl-[acyl-carrier protein] => H2O + (2E)-Octenoyl-[acp] in the cytosol. (3R)-3-Hydroxybutanoyl-[acyl-carrier-protein] hydro-lyase (EC 4.2.1.59, 4.2.1.58, 4.2.1.60, 4.2.1.61), no gene assigned.
- H+ + NADH + (2E)-Octenoyl-[acp] => NAD + Octanoyl-ACP in the cytosol. Octanoyl-[acyl-carrier protein]:malonyl-CoA C-acyltransferase(decarboxylating, oxoacyl- and enoyl-reducing) (EC 1.3.1.9), encoded by k141_155335_4479_3715.
- H+ + Octanoyl-ACP + Malonyl-acyl-carrierprotein- => CO2 + 3-oxodecanoyl-acp + ACP in the cytosol. Octanoyl-[acyl-carrier protein]:malonyl-[acyl-carrier-protein] C-acyltransferase (decarboxylating) (EC 2.3.1.179, 2.3.1.41), encoded by k141_92401_4888_3662 or k141_92401_7815_6907.
- H2O + Octanoyl-ACP => H+ + ACP + octanoate in the cytosol. fatty-acyl-ACP hydrolase (EC 3.1.2.14), no gene assigned.
- HMA <=> H2O + (2E)-Tetradecenoyl-[acp] in the cytosol. (3R)-3-Hydroxypalmitoyl-[acyl-carrier-protein] hydro-lyase (EC 4.2.1.59, 4.2.1.58, 4.2.1.60, 4.2.1.61), no gene assigned.
- H+ + NADH + (2E)-Tetradecenoyl-[acp] => NAD + Myristoyl-ACP in the cytosol. Tetradecanoyl-[acyl-carrier protein]:malonyl-CoA C-acyltransferase(decarboxylating, oxoacyl- and enoyl-reducing) (EC 1.3.1.9), encoded by k141_155335_4479_3715.
- H+ + Myristoyl-ACP + Malonyl-acyl-carrierprotein- => CO2 + ACP + 3-oxohexadecanoyl-acp in the cytosol. Tetradecanoyl-[acyl-carrier protein]:malonyl-[acyl-carrier-protein] C-acyltransferase (decarboxylating) (EC 2.3.1.179, 2.3.1.41), encoded by k141_92401_4888_3662 or k141_92401_7815_6907.
- H2O + Myristoyl-ACP => H+ + ACP + Myristic acid in the cytosol. fatty-acyl-ACP hydrolase (EC 3.1.2.14), no gene assigned.
- H+ + NADH + trans-2,3-Dehydroacyl-[acyl-carrier protein] => NAD + Acyl-[acyl-carrier protein] in the cytosol. acyl-[acyl-carrier-protein]:NAD+ oxidoreductase (EC 1.3.1.9), encoded by k141_155335_4479_3715.
- R-3-hydroxypalmitoyl-acyl-carrierprotein- <=> H2O + 2-Hexadecenoyl-[acyl-carrier protein] in the cytosol. (3R)-3-Hydroxypalmitoyl-[acyl-carrier protein] hydro-lyase (EC 4.2.1.59, 4.2.1.58, 4.2.1.60, 4.2.1.61), no gene assigned.
- H+ + NADH + (2E)-Octadecenoyl-[acp] => NAD + Stearoyl-[acyl-carrier protein] in the cytosol. rxn07579 (EC 1.3.1.9), encoded by k141_155335_4479_3715.
- H2O + Stearoyl-[acyl-carrier protein] => H+ + ACP + ocdca in the cytosol. RXN-9548 (EC 3.1.2.14), no gene assigned.
- (R)-3-hydroxy-cis-dodec-5-enoyl-[acyl-carrier protein] => H2O + trans-3-cis-5-dodecenoyl-[acyl-carrier protein] in the cytosol. 3-hydroxyacyl-[acyl-carrier-protein] dehydratase (n-C12:1) (EC 4.2.1.59, 4.2.1.58, 4.2.1.60, 4.2.1.61), no gene assigned.
- H+ + NADH + trans-3-cis-5-dodecenoyl-[acyl-carrier protein] <=> NAD + cis-dodec-5-enoyl-[acyl-carrier protein] in the cytosol. enoyl-[acyl-carrier-protein] reductase (NADH) (n-C12:1) (EC 1.3.1.9), encoded by k141_155335_4479_3715.
- H+ + Malonyl-acyl-carrierprotein- + cis-dodec-5-enoyl-[acyl-carrier protein] => CO2 + ACP + 3-oxo-cis-myristol-7-eoyl-[acyl-carrier protein] in the cytosol. 3-oxoacyl-[acyl-carrier-protein] synthase (n-C14:1) (EC 2.3.1.179, 2.3.1.41), encoded by k141_92401_4888_3662.
- (R)-3-hydroxy-cis-myristol-7-eoyl-[acyl-carrier protein] => H2O + trans-3-cis-7-myristoleoyl-[acyl-carrier protein] in the cytosol. 3-hydroxyacyl-[acyl-carrier-protein] dehydratase (n-C14:1) (EC 4.2.1.59, 4.2.1.58, 4.2.1.60, 4.2.1.61), no gene assigned.
- H+ + NADH + trans-3-cis-7-myristoleoyl-[acyl-carrier protein] <=> NAD + Tetradecenoyl-ACP in the cytosol. enoyl-[acyl-carrier-protein] reductase (NADH) (n-C14:1) (EC 1.3.1.9), encoded by k141_155335_4479_3715.
- H+ + Malonyl-acyl-carrierprotein- + Tetradecenoyl-ACP => CO2 + ACP + 3-oxo-cis-palm-9-eoyl-[acyl-carrier protein] in the cytosol. 3-oxoacyl-[acyl-carrier-protein] synthase (n-C16:1) (EC 2.3.1.179, 2.3.1.41), encoded by k141_92401_4888_3662.
- (R)-3-hydroxy-cis-palm-9-eoyl-[acyl-carrier protein] => H2O + trans-3-cis-9-palmitoleoyl-[acyl-carrier protein] in the cytosol. 3-hydroxyacyl-[acyl-carrier-protein] dehydratase (n-C16:1) (EC 4.2.1.59, 4.2.1.58, 4.2.1.60, 4.2.1.61), no gene assigned.
- H+ + NADH + trans-3-cis-9-palmitoleoyl-[acyl-carrier protein] <=> NAD + Hexadecenoyl-ACP in the cytosol. enoyl-[acyl-carrier-protein] reductase (NADH) (n-C16:1) (EC 1.3.1.9), encoded by k141_155335_4479_3715.
- H+ + Malonyl-acyl-carrierprotein- + Hexadecenoyl-ACP => CO2 + ACP + 3-oxo-cis-vacc-11-enoyl-[acyl-carrier protein] in the cytosol. 3-oxoacyl-[acyl-carrier-protein] synthase (n-C18:1) (EC 2.3.1.179, 2.3.1.41), encoded by k141_92401_4888_3662.
- R-3-Hydroxyoctadecanoyl-acyl-carrierprotein- => H2O + trans-octadec-2-enoyl-[acyl-carrier protein] in the cytosol. 3-hydroxyacyl-[acyl-carrier-protein] dehydratase (n-C18:0) (EC 4.2.1.59, 4.2.1.58, 4.2.1.60, 4.2.1.61), no gene assigned.
- (R)-3-hydroxy-cis-vacc-11-enoyl-[acyl-carrier protein] => H2O + trans-3-cis-11-vacceoyl-[acyl-carrier protein] in the cytosol. 3-hydroxyacyl-[acyl-carrier-protein] dehydratase (n-C18:1) (EC 4.2.1.59, 4.2.1.58, 4.2.1.60, 4.2.1.61), no gene assigned.
- H+ + NADH + trans-3-cis-11-vacceoyl-[acyl-carrier protein] <=> NAD + Octadecenoyl-ACP in the cytosol. enoyl-[acyl-carrier-protein] reductase (NADH) (n-C18:1) (EC 1.3.1.9), encoded by k141_155335_4479_3715.
- H+ + Malonyl-acyl-carrierprotein- + cis-dec-3-enoyl-[acyl-carrier protein] => CO2 + ACP + 3-oxo-cis-dodec-5-enoyl-[acyl-carrier protein] in the cytosol. 3-oxoacyl-[acyl-carrier-protein] synthase (n-C12:1) (EC 2.3.1.179, 2.3.1.41), encoded by k141_92401_4888_3662.
- H2O + Octadecanoyl-ACP => H+ + ACP + ocdca in the cytosol. fatty-acyl-ACP hydrolase (EC 3.1.2.14), no gene assigned.
- 12 H+ + 8 NADPH + 4 Malonyl-acyl-carrierprotein- + Iso-C6:0 ACP => 4 H2O + 8 NADP + 4 CO2 + 4 ACP + Iso-C14:0 ACP in the cytosol. b-ketoacyl synthetase (Iso-C14:0) (EC 2.3.1.179, 2.3.1.41), encoded by k141_92401_4888_3662.
- 12 H+ + 8 NADPH + 4 Malonyl-acyl-carrierprotein- + Iso-C7:0 ACP => 4 H2O + 8 NADP + 4 CO2 + 4 ACP + iso-C15:0 ACP in the cytosol. b-ketoacyl synthetase (Iso-C15:0) (EC 2.3.1.179, 2.3.1.41), encoded by k141_92401_4888_3662.
- 15 H+ + 10 NADPH + 5 Malonyl-acyl-carrierprotein- + Fatty Acid (n-C5:0 ACP) => 5 H2O + 10 NADP + 5 CO2 + 5 ACP + pentadecanoyl-ACP (n-C15:0ACP) in the cytosol. b-ketoacyl synthetase (C15:0) (EC 2.3.1.179, 2.3.1.41), encoded by k141_92401_4888_3662.
- 15 H+ + 10 NADPH + 5 Malonyl-acyl-carrierprotein- + Iso-C6:0 ACP => 5 H2O + 10 NADP + 5 CO2 + 5 ACP + Iso-C16:0 ACP in the cytosol. b-ketoacyl synthetase (Iso-C16:0) (EC 2.3.1.179, 2.3.1.41), encoded by k141_92401_4888_3662.
- 18 H+ + 12 NADPH + 6 Malonyl-acyl-carrierprotein- + Fatty Acid (n-C5:0 ACP) => 6 H2O + 12 NADP + 6 CO2 + 6 ACP + heptadecanoyl-ACP (n-C17:0ACP) in the cytosol. b-ketoacyl synthetase (C17:0) (EC 2.3.1.179, 2.3.1.41), encoded by k141_92401_4888_3662.
- H+ + Malonyl-acyl-carrierprotein- => CO2 + Acetyl-ACP in the cytosol. MALONYL-ACPDECARBOX-RXN (EC 2.3.1.179, 2.3.1.41), encoded by k141_92401_4888_3662.
- H+ + Malonyl-acyl-carrierprotein- + Acetyl-ACP => CO2 + ACP + Acetoacetyl-ACP in the cytosol. Acyl-[acyl-carrier-protein]:malonyl-[acyl-carrier-protein] C-acyltransferase (decarboxylating) (EC 2.3.1.179, 2.3.1.41), encoded by k141_92401_4888_3662 or k141_92401_7815_6907.